Xylan Metabolism in an organism or community that the file does not name
Subsystem of SRR9220376.asm1 (Gibbons-Lab/2021_microbiome_course_data), a genome-scale metabolic model of an organism or community that the file does not name. It holds 4 reactions and 2 genes.
The model file names no subsystems; reactions are grouped by the subsystem or pathway that their identifiers have in BiGG, VMH, KEGG or MetaCyc, so a group may be only a fragment of its pathway.

1. Alpha-glucuronidase, de-branching xylan (GLCURS1)
   H2O + Xylan (4 backbone units, 1 glcur side chain) <-> D-Glucuronate + Xylotetraose  (cytosol)

2. Exo-xylosidase (XYLOS1)
   3 H2O + Xylotetraose <-> 4 D-Xylose  (cytosol)
   Genes: k141_14_37 or k141_14_41

3. Exo-xylosidase (XYLOS2)
   2 H2O + Xylotriose <-> 3 D-Xylose  (cytosol)
   Genes: k141_14_37 or k141_14_41

4. Exo-xylosidase (XYLOS3)
   H2O + Xylobiose <-> 2 D-Xylose  (cytosol)
   Genes: k141_14_37 or k141_14_41